One subsystem of BiGGr 562_61496, a genome-scale metabolic model of Escherichia coli (genome 562.61496): 268 reactions and 8 genes (part 2 of 2).
The model file names no subsystems; reactions are grouped by the subsystem or pathway that their identifiers have in BiGG, VMH, KEGG or MetaCyc, so a group may be only a fragment of its pathway.

reaction | equation | compartment | EC | gene rule | PMID
citrate transport via diffusion (extracellular to periplasm) | citrate(3-) [extracellular space] <=> citrate(3-) [periplasm] | several | - | BKNJDOOD_04592 or BKNJDOOD_03179 or BKNJDOOD_02290 | -
N-Acetyl-D-glucosamine transport via diffusion (extracellular to periplasm) | N-acetyl-D-glucosamine [extracellular space] <=> N-acetyl-D-glucosamine [periplasm] | several | - | BKNJDOOD_04592 or BKNJDOOD_03179 or BKNJDOOD_02290 | -
L-methionine transport via diffusion (extracellular to periplasm) | L-methionine [extracellular space] <=> L-methionine [periplasm] | several | - | BKNJDOOD_04592 or BKNJDOOD_03179 or BKNJDOOD_02290 | -
mannitol transport via diffusion (extracellular to periplasm) | D-mannitol [extracellular space] <=> D-mannitol [periplasm] | several | - | BKNJDOOD_03179 or BKNJDOOD_02290 or BKNJDOOD_04592 | -
glucose 6-phosphate transport via diffusion (extracellular to periplasm) | D-glucopyranose 6-phosphate(2-) [extracellular space] <=> D-glucopyranose 6-phosphate(2-) [periplasm] | several | - | BKNJDOOD_04592 or BKNJDOOD_03179 or BKNJDOOD_02290 | -
sodium transport via diffusion (extracellular to periplasm) | sodium(1+) [extracellular space] <=> sodium(1+) [periplasm] | several | - | BKNJDOOD_04592 or BKNJDOOD_03179 or BKNJDOOD_02290 | -
molybdate transport via diffusion (extracellular to periplasm) | molybdate [extracellular space] <=> molybdate [periplasm] | several | - | BKNJDOOD_04592 or BKNJDOOD_03179 or BKNJDOOD_02290 | -
nickel transport via diffusion (extracellular to periplasm) | nickel(2+) [extracellular space] <=> nickel(2+) [periplasm] | several | - | BKNJDOOD_04592 or BKNJDOOD_03179 or BKNJDOOD_02290 | -
Nicotinic acid transport via diffusion (extracellular to periplasm) | nicotinate [extracellular space] <=> nicotinate [periplasm] | several | - | BKNJDOOD_04592 or BKNJDOOD_03179 or BKNJDOOD_02290 | -
ammonia transport via diffusion (extracellular to periplasm) | ammonium [extracellular space] <=> ammonium [periplasm] | several | - | BKNJDOOD_03179 or BKNJDOOD_02290 or BKNJDOOD_04592 | -
hydrogen peroxide transport via diffusion (external) | hydrogen peroxide [extracellular space] <=> hydrogen peroxide [periplasm] | several | - | BKNJDOOD_04592 or BKNJDOOD_03179 or BKNJDOOD_02290 | -
adenine transport via diffusion (extracellular to periplasm) | adenine [extracellular space] <=> adenine [periplasm] | several | - | BKNJDOOD_04592 or BKNJDOOD_03179 or BKNJDOOD_02290 | -
arsenite transport via diffusion (extracellular to periplasm) | arsenite(3-) [extracellular space] <=> arsenite(3-) [periplasm] | several | - | BKNJDOOD_04592 or BKNJDOOD_03179 or BKNJDOOD_02290 | -
agmatine transport via diffusion (extracellular to periplasm) | agmatinium(2+) [extracellular space] <=> agmatinium(2+) [periplasm] | several | - | BKNJDOOD_04592 or BKNJDOOD_03179 or BKNJDOOD_02290 | -
L-alanine transport via diffusion (extracellular to periplasm) | L-alanine [extracellular space] <=> L-alanine [periplasm] | several | - | BKNJDOOD_04592 or BKNJDOOD_03179 or BKNJDOOD_02290 | -
beta-alanine transport via diffusion (extracellular to periplasm) | beta-alanine [extracellular space] <=> beta-alanine [periplasm] | several | - | BKNJDOOD_04592 or BKNJDOOD_03179 or BKNJDOOD_02290 | -
D-Alanine transport via diffusion (extracellular to periplasm) | D-alanine [extracellular space] <=> D-alanine [periplasm] | several | - | BKNJDOOD_04592 or BKNJDOOD_03179 or BKNJDOOD_02290 | -
2-O-alpha-mannosyl-D-glycerate transport via diffusion (extracellular to periplasm) | 2-(alpha-D-mannosyl)-D-glycerate [extracellular space] <=> 2-(alpha-D-mannosyl)-D-glycerate [periplasm] | several | - | BKNJDOOD_04592 or BKNJDOOD_03179 or BKNJDOOD_02290 | -
AMP transport via diffusion (extracellular to periplasm) | adenosine 5'-monophosphate(2-) [extracellular space] <=> adenosine 5'-monophosphate(2-) [periplasm] | several | - | BKNJDOOD_02290 or BKNJDOOD_04592 or BKNJDOOD_03179 | -
D-fructuronate transport via diffusion (extracellular) | D-fructofuranuronate [extracellular space] <=> D-fructofuranuronate [periplasm] | several | - | BKNJDOOD_04592 or BKNJDOOD_03179 or BKNJDOOD_02290 | -
L-arabinose transport via diffusion (extracellular to periplasm) | aldehydo-L-arabinose [extracellular space] <=> aldehydo-L-arabinose [periplasm] | several | - | BKNJDOOD_04592 or BKNJDOOD_03179 or BKNJDOOD_02290 | -
L-arginine transport via diffusion (extracellular to periplasm) | L-argininium(1+) [extracellular space] <=> L-argininium(1+) [periplasm] | several | - | BKNJDOOD_04592 or BKNJDOOD_03179 or BKNJDOOD_02290 | -
L-ascorbate transport via diffusion (extracellular to periplasm) | L-ascorbic acid [extracellular space] <=> L-ascorbic acid [periplasm] | several | - | BKNJDOOD_04592 or BKNJDOOD_03179 or BKNJDOOD_02290 | -
D-glycerate transport via diffusion (extracellular to periplasm) | D-glycerate [extracellular space] <=> D-glycerate [periplasm] | several | - | BKNJDOOD_04592 or BKNJDOOD_03179 or BKNJDOOD_02290 | -
Butyrate transport via diffusion (extracellular to periplasm) | butyrate [extracellular space] <=> butyrate [periplasm] | several | - | BKNJDOOD_04592 or BKNJDOOD_03179 or BKNJDOOD_02290 | -
choline transport via diffusion (extracellular to periplasm) | choline [extracellular space] <=> choline [periplasm] | several | - | BKNJDOOD_04592 or BKNJDOOD_03179 or BKNJDOOD_02290 | -
S-methyl-L-methionine transport via diffusion (extracellular to periplasm) | S-methyl-L-methionine [extracellular space] <=> S-methyl-L-methionine [periplasm] | several | - | BKNJDOOD_04592 or BKNJDOOD_03179 or BKNJDOOD_02290 | -
iron (III) transport via diffusion (extracellular to periplasm) | iron(3+) [extracellular space] <=> iron(3+) [periplasm] | several | - | BKNJDOOD_04592 or BKNJDOOD_03179 or BKNJDOOD_02290 | -
magnesium (Mg+2) transport via diffusion (extracellular to periplasm) | magnesium(2+) [extracellular space] <=> magnesium(2+) [periplasm] | several | - | BKNJDOOD_04592 or BKNJDOOD_03179 or BKNJDOOD_02290 | -
zinc (Zn+2) transport via diffusion (extracellular to periplasm) | zinc(2+) [extracellular space] <=> zinc(2+) [periplasm] | several | - | BKNJDOOD_04592 or BKNJDOOD_03179 or BKNJDOOD_02290 | -
cadmium (Cd+2) transport via diffusion (extracellular to periplasm) | cadmium(2+) [extracellular space] <=> cadmium(2+) [periplasm] | several | - | BKNJDOOD_04592 or BKNJDOOD_03179 or BKNJDOOD_02290 | -
CO2 transport via diffusion (extracellular to periplasm) | CO2 [extracellular space] <=> CO2 [periplasm] | several | - | BKNJDOOD_04592 or BKNJDOOD_03179 or BKNJDOOD_02290 | -
L-carnitine transport via diffusion (extracellular to periplasm) | (R)-carnitine [extracellular space] <=> (R)-carnitine [periplasm] | several | - | BKNJDOOD_04592 or BKNJDOOD_03179 or BKNJDOOD_02290 | -
cobalt (Co+2) transport via diffusion (extracellular to periplasm) | cobalt(2+) [extracellular space] <=> cobalt(2+) [periplasm] | several | - | BKNJDOOD_04592 or BKNJDOOD_03179 or BKNJDOOD_02290 | -
deoxyinosine transport via diffusion (extracellular to periplasm) | 2'-deoxyinosine [extracellular space] <=> 2'-deoxyinosine [periplasm] | several | - | BKNJDOOD_04592 or BKNJDOOD_03179 or BKNJDOOD_02290 | -
dIMP transport via diffusion (extracellular to periplasm) | 2'-deoxyinosine 5'-phosphate(2-) [extracellular space] <=> 2'-deoxyinosine 5'-phosphate(2-) [periplasm] | several | - | BKNJDOOD_04592 or BKNJDOOD_03179 or BKNJDOOD_02290 | -
Dimethyl sulfide transport via diffusion (extracellular to periplasm) | dimethyl sulfide [extracellular space] <=> dimethyl sulfide [periplasm] | several | - | BKNJDOOD_04592 or BKNJDOOD_03179 or BKNJDOOD_02290 | -
cytosine transport via diffusion (extracellular to periplasm) | cytosine [extracellular space] <=> cytosine [periplasm] | several | - | BKNJDOOD_04592 or BKNJDOOD_03179 or BKNJDOOD_02290 | -
Cyanate transport via diffusion (extracellular to periplasm) | cyanate [extracellular space] <=> cyanate [periplasm] | several | - | BKNJDOOD_02290 or BKNJDOOD_04592 or BKNJDOOD_03179 | -
mercury (Hg+2) transport via diffusion (extracellular to periplasm) | mercury(2+) [extracellular space] <=> mercury(2+) [periplasm] | several | - | BKNJDOOD_04592 or BKNJDOOD_03179 or BKNJDOOD_02290 | -
xanthosine transport via diffusion (extracellular to periplasm) | xanthosine [extracellular space] <=> xanthosine [periplasm] | several | - | BKNJDOOD_04592 or BKNJDOOD_03179 or BKNJDOOD_02290 | -
L-cysteine transport via diffusion (extracellular to periplasm) | L-cysteine zwitterion [extracellular space] <=> L-cysteine zwitterion [periplasm] | several | - | BKNJDOOD_04592 or BKNJDOOD_03179 or BKNJDOOD_02290 | -
cytidine transport via diffusion (extracellular to periplasm) | cytidine [extracellular space] <=> cytidine [periplasm] | several | - | BKNJDOOD_04592 or BKNJDOOD_03179 or BKNJDOOD_02290 | -
Dihydroxyacetone transport via diffusion (extracellular to periplasm) | dihydroxyacetone [extracellular space] <=> dihydroxyacetone [periplasm] | several | - | BKNJDOOD_04592 or BKNJDOOD_03179 or BKNJDOOD_02290 | -
ethanol transport via diffusion (extracellular to periplasm) | ethanol [extracellular space] <=> ethanol [periplasm] | several | - | BKNJDOOD_04592 or BKNJDOOD_03179 or BKNJDOOD_02290 | -
Decanoate transport via diffusion (extracellular to periplasm) | decanoate [extracellular space] <=> decanoate [periplasm] | several | - | BKNJDOOD_04592 or BKNJDOOD_03179 or BKNJDOOD_02290 | -
acetoacetate transport via diffusion (extracellular to periplasm) | acetoacetate [extracellular space] <=> acetoacetate [periplasm] | several | - | BKNJDOOD_04592 or BKNJDOOD_03179 or BKNJDOOD_02290 | -
deoxyguanosine transport via diffusion (extracellular to periplasm) | 2'-deoxyguanosine [extracellular space] <=> 2'-deoxyguanosine [periplasm] | several | - | BKNJDOOD_04592 or BKNJDOOD_03179 or BKNJDOOD_02290 | -
h2s transport via diffusion (extracellular to periplasm) | hydrogen sulfide [extracellular space] <=> hydrogen sulfide [periplasm] | several | - | BKNJDOOD_03179 or BKNJDOOD_02290 or BKNJDOOD_04592 | -
tyramine transport via diffusion (extracellular to periplasm) | tyraminium [extracellular space] <=> tyraminium [periplasm] | several | - | BKNJDOOD_04592 or BKNJDOOD_03179 or BKNJDOOD_02290 | -
CMP transport via diffusion (extracellular to periplasm) | cytidine 5'-monophosphate(2-) [extracellular space] <=> cytidine 5'-monophosphate(2-) [periplasm] | several | - | BKNJDOOD_04592 or BKNJDOOD_03179 or BKNJDOOD_02290 | -
dUMP transport via diffusion (extracellular to periplasm) | dUMP(2-) [extracellular space] <=> dUMP(2-) [periplasm] | several | - | BKNJDOOD_04592 or BKNJDOOD_03179 or BKNJDOOD_02290 | -
XMP transport via diffusion (extracellular to periplasm) | 5'-xanthylate(2-) [extracellular space] <=> 5'-xanthylate(2-) [periplasm] | several | - | BKNJDOOD_04592 or BKNJDOOD_03179 or BKNJDOOD_02290 | -
formaldehyde transport via diffusion (extracellular to periplasm) | formaldehyde [extracellular space] <=> formaldehyde [periplasm] | several | - | BKNJDOOD_04592 or BKNJDOOD_03179 or BKNJDOOD_02290 | -
copper (Cu+2) transport via diffusion (extracellular to periplasm) | copper(2+) [extracellular space] <=> copper(2+) [periplasm] | several | - | BKNJDOOD_03179 or BKNJDOOD_02290 or BKNJDOOD_04592 | -
chloride (Cl-1) transport via diffusion (extracellular to periplasm) | chloride [extracellular space] <=> chloride [periplasm] | several | - | BKNJDOOD_04592 or BKNJDOOD_03179 or BKNJDOOD_02290 | -
D-cysteine transport via diffusion (extracellular to periplasm) | D-cysteine zwitterion [extracellular space] <=> D-cysteine zwitterion [periplasm] | several | - | BKNJDOOD_04592 or BKNJDOOD_03179 or BKNJDOOD_02290 | -
GMP transport via diffusion (extracellular to periplasm) | guanosine 5'-monophosphate(2-) [extracellular space] <=> guanosine 5'-monophosphate(2-) [periplasm] | several | - | BKNJDOOD_02290 or BKNJDOOD_04592 or BKNJDOOD_03179 | -
IMP transport via diffusion (extracellular to periplasm) | IMP(2-) [extracellular space] <=> IMP(2-) [periplasm] | several | - | BKNJDOOD_04592 or BKNJDOOD_03179 or BKNJDOOD_02290 | -
glycero-3-phospho-1-inositol transport via diffusion (extracellular to periplasm) | 1-(sn-glycero-3-O-phosphonato)-1D-myo-inositol [extracellular space] <=> 1-(sn-glycero-3-O-phosphonato)-1D-myo-inositol [periplasm] | several | - | BKNJDOOD_04592 or BKNJDOOD_03179 or BKNJDOOD_02290 | -
glycerophoglycerol transport via diffusion (extracellular to periplasm) | sn-glycero-3-phosphoglycerol(1-) [extracellular space] <=> sn-glycero-3-phosphoglycerol(1-) [periplasm] | several | - | BKNJDOOD_04592 or BKNJDOOD_03179 or BKNJDOOD_02290 | -
glycero-3-phosphoethanolamine transport via diffusion (extracellular to periplasm) | glycerophosphatidylethanolamine [extracellular space] <=> glycerophosphatidylethanolamine [periplasm] | several | - | BKNJDOOD_03179 or BKNJDOOD_02290 or BKNJDOOD_04592 | -
glycero-3-phosphocholine transport via diffusion (extracellular to periplasm) | choline alfoscerate [extracellular space] <=> choline alfoscerate [periplasm] | several | - | BKNJDOOD_04592 or BKNJDOOD_03179 or BKNJDOOD_02290 | -
UMP transport via diffusion (extracellular to periplasm) | uridine 5'-monophosphate(2-) [extracellular space] <=> uridine 5'-monophosphate(2-) [periplasm] | several | - | BKNJDOOD_03179 or BKNJDOOD_02290 or BKNJDOOD_04592 | -
D-glucose 1-phosphate transport via diffusion | D-glucopyranose 1-phosphate(2-) [extracellular space] <=> D-glucopyranose 1-phosphate(2-) [periplasm] | several | - | BKNJDOOD_04592 or BKNJDOOD_03179 or BKNJDOOD_02290 | -
shikimate transport via diffusion (extracellular to periplasm) | shikimate [extracellular space] <=> shikimate [periplasm] | several | - | BKNJDOOD_04592 or BKNJDOOD_03179 or BKNJDOOD_02290 | -
Manganese (Mn+2) transport via diffusion (extracellular to periplasm) | manganese(2+) [extracellular space] <=> manganese(2+) [periplasm] | several | - | BKNJDOOD_04592 or BKNJDOOD_03179 or BKNJDOOD_02290 | -
D-galactose 1-phosphate transport via diffusion (extracellular to periplasm) | alpha-D-galactose 1-phosphate(2-) [extracellular space] <=> alpha-D-galactose 1-phosphate(2-) [periplasm] | several | - | BKNJDOOD_04592 or BKNJDOOD_03179 or BKNJDOOD_02290 | -
superoxide anion transport via diffusion (extracellular to periplasm) | superoxide [extracellular space] <=> superoxide [periplasm] | several | - | BKNJDOOD_03179 or BKNJDOOD_02290 or BKNJDOOD_04592 | -
L-homoserine transport via diffusion (extracellular to periplasm) | L-homoserine [extracellular space] <=> L-homoserine [periplasm] | several | - | BKNJDOOD_04592 or BKNJDOOD_03179 or BKNJDOOD_02290 | -
SO2 transport via diffusion (extracellular to periplasm) | sulfur dioxide [extracellular space] <=> sulfur dioxide [periplasm] | several | - | BKNJDOOD_04592 or BKNJDOOD_03179 or BKNJDOOD_02290 | -
dAMP transport via diffusion (extracellular to periplasm) | 2'-deoxyadenosine 5'-monophosphate(2-) [extracellular space] <=> 2'-deoxyadenosine 5'-monophosphate(2-) [periplasm] | several | - | BKNJDOOD_04592 or BKNJDOOD_03179 or BKNJDOOD_02290 | -
dCMP transport via diffusion (extracellular to periplasm) | 2'-deoxycytosine 5'-monophosphate(2-) [extracellular space] <=> 2'-deoxycytosine 5'-monophosphate(2-) [periplasm] | several | - | BKNJDOOD_04592 or BKNJDOOD_03179 or BKNJDOOD_02290 | -
dGMP transport via diffusion (extracellular to periplasm) | 2'-deoxyguanosine 5'-monophosphate(2-) [extracellular space] <=> 2'-deoxyguanosine 5'-monophosphate(2-) [periplasm] | several | - | BKNJDOOD_04592 or BKNJDOOD_03179 or BKNJDOOD_02290 | -
dTMP transport via diffusion (extracellular to periplasm) | dTMP(2-) [extracellular space] <=> dTMP(2-) [periplasm] | several | - | BKNJDOOD_04592 or BKNJDOOD_03179 or BKNJDOOD_02290 | -
O-Acetyl-L-serine transport via diffusion (extracellular to periplasm) | O-acetyl-L-serine [extracellular space] <=> O-acetyl-L-serine [periplasm] | several | - | BKNJDOOD_03179 or BKNJDOOD_02290 or BKNJDOOD_04592 | -
D-alanyl-D-alanine (DalaDala) transport via diffusion (extracellular to periplasm) | D-alanyl-D-alanine zwitterion [extracellular space] <=> D-alanyl-D-alanine zwitterion [periplasm] | several | - | BKNJDOOD_04592 or BKNJDOOD_03179 or BKNJDOOD_02290 | -
Malate transport via diffusion (extracellular to periplasm) | (S)-malate(2-) [extracellular space] <=> (S)-malate(2-) [periplasm] | several | - | BKNJDOOD_04592 or BKNJDOOD_03179 or BKNJDOOD_02290 | -
nitrate transport via diffusion (extracellular to periplasm) | nitrate [extracellular space] <=> nitrate [periplasm] | several | - | BKNJDOOD_03179 or BKNJDOOD_04592 or BKNJDOOD_02290 | -
ribose transport via diffusion (extracellular to periplasm) | D-ribofuranose [extracellular space] <=> D-ribofuranose [periplasm] | several | - | BKNJDOOD_04592 or BKNJDOOD_03179 or BKNJDOOD_02290 | -
Thiamine transport via diffusion (extracellular to periplasm) | thiamine(1+) [extracellular space] <=> thiamine(1+) [periplasm] | several | - | BKNJDOOD_04592 or BKNJDOOD_03179 or BKNJDOOD_02290 | -
L-xylulose transport via diffusion (extracellular to periplasm) | L-xylulose [extracellular space] <=> L-xylulose [periplasm] | several | - | BKNJDOOD_04592 or BKNJDOOD_03179 or BKNJDOOD_02290 | -
Allose transport via diffusion (extracellular to periplasm) | aldehydo-D-allose [extracellular space] <=> aldehydo-D-allose [periplasm] | several | - | BKNJDOOD_04592 or BKNJDOOD_03179 or BKNJDOOD_02290 | -
dihydroxyphenylacetaldehyde transport via diffusion (extracellular to periplasm) | 3,4-dihydroxyphenylacetaldehyde [extracellular space] <=> 3,4-dihydroxyphenylacetaldehyde [periplasm] | several | - | BKNJDOOD_04592 or BKNJDOOD_03179 or BKNJDOOD_02290 | -
L-proline transport via diffusion (extracellular to periplasm) | L-proline [extracellular space] <=> L-proline [periplasm] | several | - | BKNJDOOD_03179 or BKNJDOOD_02290 or BKNJDOOD_04592 | -
guanosine transport via diffusion (extracellular to periplasm) | guanosine [extracellular space] <=> guanosine [periplasm] | several | - | BKNJDOOD_04592 or BKNJDOOD_03179 or BKNJDOOD_02290 | -
D-sorbitol transport via diffusion (extracellular to periplasm) | D-glucitol [extracellular space] <=> D-glucitol [periplasm] | several | - | BKNJDOOD_04592 or BKNJDOOD_03179 or BKNJDOOD_02290 | -
formate transport via diffusion (extracellular to periplasm) | formate [extracellular space] <=> formate [periplasm] | several | - | BKNJDOOD_04592 or BKNJDOOD_03179 or BKNJDOOD_02290 | -
alpha-ketoglutarate transport via diffusion (extracellular to periplasm) | 2-oxoglutarate(2-) [extracellular space] <=> 2-oxoglutarate(2-) [periplasm] | several | - | BKNJDOOD_04592 or BKNJDOOD_03179 or BKNJDOOD_02290 | -
allantoin transport via diffusion (extracellular to periplasm) | 1-(5-hydroxy-2-oxo-2,3-dihydroimidazol-4-yl)urea [extracellular space] <=> 1-(5-hydroxy-2-oxo-2,3-dihydroimidazol-4-yl)urea [periplasm] | several | - | BKNJDOOD_04592 or BKNJDOOD_03179 or BKNJDOOD_02290 | -
L-asparagine transport via diffusion (extracellular to periplasm) | L-asparagine [extracellular space] <=> L-asparagine [periplasm] | several | - | BKNJDOOD_04592 or BKNJDOOD_03179 or BKNJDOOD_02290 | -
propanal transport via diffusion (extracellular to periplasm) | propanal [extracellular space] <=> propanal [periplasm] | several | - | BKNJDOOD_04592 or BKNJDOOD_03179 or BKNJDOOD_02290 | -
calcium (Ca+2) transport via diffusion (extracellular to periplasm) | calcium(2+) [extracellular space] <=> calcium(2+) [periplasm] | several | 3.6.3.8 | BKNJDOOD_04592 or BKNJDOOD_03179 or BKNJDOOD_02290 | -
copper (Cu+1) transport via diffusion (extracellular to periplasm) | copper(1+) [extracellular space] <=> copper(1+) [periplasm] | several | - | BKNJDOOD_04592 or BKNJDOOD_03179 or BKNJDOOD_02290 | -
(R)-Propane-1,2-diol transport via diffusion (extracellular to periplasm) | (R)-propane-1,2-diol [extracellular space] <=> (R)-propane-1,2-diol [periplasm] | several | - | BKNJDOOD_04592 or BKNJDOOD_03179 or BKNJDOOD_02290 | -
L-Prolinylglycine transport via diffusion (extracellular to periplasm) | L-prolinylglycine zwitterion [extracellular space] <=> L-prolinylglycine zwitterion [periplasm] | several | - | BKNJDOOD_04592 or BKNJDOOD_03179 or BKNJDOOD_02290 | -
fructose 6-phosphate transport via diffusion (extracellular to periplasm) | beta-D-fructofuranose 6-phosphate(2-) [extracellular space] <=> beta-D-fructofuranose 6-phosphate(2-) [periplasm] | several | - | BKNJDOOD_04592 or BKNJDOOD_03179 or BKNJDOOD_02290 | -
D-glucosamine 6-phosphate transport via diffusion (extracellular to periplasm) | alpha-D-glucosamine 6-phosphate(1-) [extracellular space] <=> alpha-D-glucosamine 6-phosphate(1-) [periplasm] | several | - | BKNJDOOD_04592 or BKNJDOOD_03179 or BKNJDOOD_02290 | -
L-Cysteinylglycine transport via diffusion (extracellular to periplasm) | L-cysteinylglycine zwitterion [extracellular space] <=> L-cysteinylglycine zwitterion [periplasm] | several | - | BKNJDOOD_04592 or BKNJDOOD_03179 or BKNJDOOD_02290 | -
glutathione (ox) transport via diffusion (extracellular to periplasm) | glutathione disulfide(2-) [extracellular space] <=> glutathione disulfide(2-) [periplasm] | several | - | BKNJDOOD_04592 or BKNJDOOD_03179 or BKNJDOOD_02290 | -
glutathione transport via diffusion (extracellular to periplasm) | glutathionate(1-) [extracellular space] <=> glutathionate(1-) [periplasm] | several | - | BKNJDOOD_04592 or BKNJDOOD_03179 or BKNJDOOD_02290 | -
L-galactonate transport via diffusion (extracellular to periplasm) | L-galactonate [extracellular space] <=> L-galactonate [periplasm] | several | - | BKNJDOOD_02290 or BKNJDOOD_03179 or BKNJDOOD_04592 | -
D-Malate transport via diffusion (extracellular to periplasm) | (R)-malate(2-) [extracellular space] <=> (R)-malate(2-) [periplasm] | several | - | BKNJDOOD_03179 or BKNJDOOD_02290 or BKNJDOOD_04592 | -
Orotate transport via diffusion (extracellular to periplasm) | orotate [extracellular space] <=> orotate [periplasm] | several | - | BKNJDOOD_03179 or BKNJDOOD_02290 or BKNJDOOD_04592 | -
5-Dehydro-D-gluconate transport via diffusion (extracellular to periplasm) | 5-dehydro-D-gluconate [extracellular space] <=> 5-dehydro-D-gluconate [periplasm] | several | - | BKNJDOOD_03179 or BKNJDOOD_04592 or BKNJDOOD_02290 | -
tungstate transport via diffusion (extracellular to periplasm) | tungstate [extracellular space] <=> tungstate [periplasm] | several | - | BKNJDOOD_02290 or BKNJDOOD_03179 or BKNJDOOD_04592 | -
5-Methylthio-D-ribose transport via proton diffusion (extracellular to periplasm) | S-methyl-5-thio-D-ribofuranose [extracellular space] <=> S-methyl-5-thio-D-ribofuranose [periplasm] | several | - | BKNJDOOD_03179 or BKNJDOOD_02290 or BKNJDOOD_04592 | -
propionate transport via diffusion | propionate [extracellular space] <=> propionate [periplasm] | several | - | BKNJDOOD_04592 or BKNJDOOD_03179 or BKNJDOOD_02290 | -
psicoselysine transporter via diffusion (extracellular) | psicosyllysine(1+) [extracellular space] <=> psicosyllysine(1+) [periplasm] | several | - | BKNJDOOD_02290 or BKNJDOOD_03179 or BKNJDOOD_04592 | -
thymine transport via diffusion (extracellular to periplasm) | thymine [extracellular space] <=> thymine [periplasm] | several | - | BKNJDOOD_04592 or BKNJDOOD_03179 or BKNJDOOD_02290 | -
L-alanyl-D-glutamate transport via diffusion (extracellular to periplasm) | L-alanyl-D-glutamate(1-) [extracellular space] <=> L-alanyl-D-glutamate(1-) [periplasm] | several | - | BKNJDOOD_02290 or BKNJDOOD_03179 or BKNJDOOD_04592 | -
3-hydroxypropionate transport via diffusion (extracellular to periplasm) | 3-hydroxypropionate [extracellular space] <=> 3-hydroxypropionate [periplasm] | several | - | BKNJDOOD_03179 or BKNJDOOD_02290 or BKNJDOOD_04592 | -
Minocycline transport via diffusion (extracellular to periplasm) | minocycline zwitterion [extracellular space] <=> minocycline zwitterion [periplasm] | several | - | BKNJDOOD_03179 or BKNJDOOD_04592 or BKNJDOOD_02290 | -
Doxorubicin transport via diffusion (extracellular to periplasm) | doxorubicin [extracellular space] <=> doxorubicin [periplasm] | several | - | BKNJDOOD_02290 or BKNJDOOD_03179 or BKNJDOOD_04592 | -
selenate transport via diffusion (extracellular to periplasm) | selenate [extracellular space] <=> selenate [periplasm] | several | - | BKNJDOOD_03179 or BKNJDOOD_02290 or BKNJDOOD_04592 | -
Methanol transport via diffusion (extracellular to periplasm) | methanol [extracellular space] <=> methanol [periplasm] | several | - | BKNJDOOD_03179 or BKNJDOOD_02290 or BKNJDOOD_04592 | -
Tetracycline transport via diffusion (extracellular to periplasm) | tetracycline zwitterion [extracellular space] <=> tetracycline zwitterion [periplasm] | several | - | BKNJDOOD_04592 or BKNJDOOD_03179 or BKNJDOOD_02290 | -
Chloramphenicol transport via diffusion (extracellular to periplasm) | chloramphenicol [extracellular space] <=> chloramphenicol [periplasm] | several | - | BKNJDOOD_02290 or BKNJDOOD_03179 or BKNJDOOD_04592 | -
L-alanyl-L-glutamate transport via diffusion (extracellular to periplasm) | L-alanyl-L-glutamate(1-) [extracellular space] <=> L-alanyl-L-glutamate(1-) [periplasm] | several | - | BKNJDOOD_03179 or BKNJDOOD_04592 or BKNJDOOD_02290 | -
selenite transport via diffusion (extracellular to periplasm) | selenite(2-) [extracellular space] <=> selenite(2-) [periplasm] | several | - | BKNJDOOD_03179 or BKNJDOOD_02290 or BKNJDOOD_04592 | -
D-tartrate transport via diffusion (extracellular to periplasm) | D-tartrate(2-) [extracellular space] <=> D-tartrate(2-) [periplasm] | several | - | BKNJDOOD_03179 or BKNJDOOD_02290 or BKNJDOOD_04592 | -
Biotin transport via diffusion (extracellular to periplasm) | biotinate [extracellular space] <=> biotinate [periplasm] | several | - | BKNJDOOD_02290 or BKNJDOOD_03179 or BKNJDOOD_04592 | -
arbutin transport via diffusion (extracellular to periplasm) | hydroquinone O-beta-D-glucopyranoside [extracellular space] => hydroquinone O-beta-D-glucopyranoside [periplasm] | several | - | BKNJDOOD_02290 or BKNJDOOD_03179 or BKNJDOOD_04592 | -
pyridoxal transport via diffusion (extracellular) | pyridoxal [extracellular space] <=> pyridoxal [periplasm] | several | - | BKNJDOOD_02290 or BKNJDOOD_03179 or BKNJDOOD_04592 | -
pyridoxine transport via diffusion (extracellular) | pyridoxine [extracellular space] <=> pyridoxine [periplasm] | several | - | BKNJDOOD_02290 or BKNJDOOD_03179 or BKNJDOOD_04592 | -
D-xylonate transport via diffusion (extracellular) | D-xylonate [extracellular space] <=> D-xylonate [periplasm] | several | - | BKNJDOOD_03179 or BKNJDOOD_02290 | -
pyridoxamine transport via diffusion (extracellular) | pyridoxaminium(1+) [extracellular space] <=> pyridoxaminium(1+) [periplasm] | several | - | BKNJDOOD_02290 or BKNJDOOD_03179 or BKNJDOOD_04592 | -
Pseudouridine transport via diffusion (extracellular to periplasm) | pseudouridine [extracellular space] <=> pseudouridine [periplasm] | several | - | BKNJDOOD_03179 or BKNJDOOD_02290 or BKNJDOOD_04592 | -
chitobiose transport via diffusion (extracellular to periplasm) | N,N'-diacetylchitobiose [extracellular space] <=> N,N'-diacetylchitobiose [periplasm] | several | - | BKNJDOOD_02290 or BKNJDOOD_03179 or BKNJDOOD_04592 or BKNJDOOD_04164 | -
D-carnitine transport via diffusion (extracellular to periplasm) | (S)-carnitine [extracellular space] <=> (S)-carnitine [periplasm] | several | - | BKNJDOOD_03179 or BKNJDOOD_02290 or BKNJDOOD_04592 | -
Cellobiose transport via diffusion (extracellular to periplasm) | cellobiose [extracellular space] <=> cellobiose [periplasm] | several | - | BKNJDOOD_04592 or BKNJDOOD_03179 or BKNJDOOD_02290 | -
uric acid transport | 7H-purine-2,6,8-triol [extracellular space] <=> 7H-purine-2,6,8-triol [periplasm] | several | - | BKNJDOOD_02290 or BKNJDOOD_04592 or BKNJDOOD_03179 | -
Fluoride transport via diffusion | fluoride [periplasm] <=> fluoride [extracellular space] | several | - | BKNJDOOD_04592 or BKNJDOOD_02290 or BKNJDOOD_03179 | -
L cystine transport via diffusion extracellular to periplasm | L-cystine [extracellular space] <=> L-cystine [periplasm] | several | - | BKNJDOOD_04592 or BKNJDOOD_03179 or BKNJDOOD_02290 | -
Quinate transport via diffusion (extracellular to periplasm) | (-)-quinic acid [extracellular space] <=> (-)-quinic acid [periplasm] | several | - | BKNJDOOD_02290 or BKNJDOOD_03179 or BKNJDOOD_04592 | -

Subsystem: Transport, Outer Membrane Porin